Burkholderia.gladioli_1_model (LanCong07/maize): Butanoate metabolism
Organism: Burkholderia gladioli
4 reactions and 3 genes.
The model file names no subsystems; reactions are grouped by the subsystem or pathway that their identifiers have in BiGG, VMH, KEGG or MetaCyc, so a group may be only a fragment of its pathway.

1. Butanol synthase (BTS), EC 1.1.1.-
   Butanal + H+ + NADH <-> 1-Butanol + NAD+  (cytosol)
   Genes: bin1_fa_32 or bin1_fa_57

2. Butanol synthase (NADPH) (BTS_nadph), EC 1.1.1.-, 1.1.1.1, 1.1.1.188, 1.1.1.2, 1.1.1.21
   Butanal + H+ + NADPH -> 1-Butanol + NADP+  (cytosol)

3. HCO3 equilibration reaction (HCO3E), EC 4.2.1.1
   CO2 + H2O <-> H+ + Bicarbonate  (cytosol)
   Genes: none (spontaneous)

4. T2ECR
   Crotonoyl-CoA + H+ + NADPH -> Butanoyl-CoA + NADP+  (cytosol)
   Genes: bin1_fa_18

Genes: bin1_fa_32, bin1_fa_57, bin1_fa_18